A KEGG organism pathway
Organism: Planococcus plakortidis (Prokaryotes > Bacteria > Bacilli > Planococcus)
Genes are placed on KEGG's reference pathway by orthology. The organism may not use every step.

[Reaction sequence 1]
1. Pyruvate => (S)-2-Acetolactate. (S)-2-Acetolactate + CO2 <=> 2 Pyruvate (R00226, EC 2.2.1.6). Catalysed by acetolactate synthase I/II/III large subunit: BBI15_12280; acetolactate synthase I/III small subunit: BBI15_12285.
2. (S)-2-Acetolactate <=> 3-Hydroxy-3-methyl-2-oxobutanoic acid (R05071, EC 1.1.1.86). Catalysed by ketol-acid reductoisomerase: BBI15_12290.
3. 3-Hydroxy-3-methyl-2-oxobutanoic acid => (R)-2,3-Dihydroxy-3-methylbutanoate. (R)-2,3-Dihydroxy-3-methylbutanoate + NADP+ <=> 3-Hydroxy-3-methyl-2-oxobutanoic acid + NADPH + H+ (R04440, EC 1.1.1.86). Catalysed by ketol-acid reductoisomerase: BBI15_12290.
  Alternative to steps 2-3: (S)-2-Acetolactate => (R)-2,3-Dihydroxy-3-methylbutanoate. (R)-2,3-Dihydroxy-3-methylbutanoate + NADP+ <=> (S)-2-Acetolactate + NADPH + H+ (R04439, EC 1.1.1.86). Catalysed by ketol-acid reductoisomerase: BBI15_12290.
4. (R)-2,3-Dihydroxy-3-methylbutanoate => 3-Methyl-2-oxobutanoic acid. (R)-2,3-Dihydroxy-3-methylbutanoate <=> 3-Methyl-2-oxobutanoic acid + H2O (R04441, EC 4.2.1.9). Catalysed by dihydroxy-acid dehydratase: BBI15_00185.
5. 3-Methyl-2-oxobutanoic acid <=> L-Valine. L-Valine + 2-Oxoglutarate <=> 3-Methyl-2-oxobutanoic acid + L-Glutamate (R01214, EC 2.6.1.42). Catalysed by branched-chain amino acid aminotransferase: BBI15_11230, BBI15_12275.
6. New starting compound: 2-Oxobutanoate => (S)-2-Aceto-2-hydroxybutanoate. Pyruvate + 2-Oxobutanoate <=> (S)-2-Aceto-2-hydroxybutanoate + CO2 (R08648, EC 2.2.1.6). Catalysed by acetolactate synthase I/II/III large subunit: BBI15_12280; acetolactate synthase I/III small subunit: BBI15_12285.
7. (S)-2-Aceto-2-hydroxybutanoate <=> (R)-3-Hydroxy-3-methyl-2-oxopentanoate (R05069, EC 1.1.1.86). Catalysed by ketol-acid reductoisomerase: BBI15_12290.
8. (R)-3-Hydroxy-3-methyl-2-oxopentanoate => (R)-2,3-Dihydroxy-3-methylpentanoate. (R)-2,3-Dihydroxy-3-methylpentanoate + NADP+ <=> (R)-3-Hydroxy-3-methyl-2-oxopentanoate + NADPH + H+ (R05068, EC 1.1.1.86). Catalysed by ketol-acid reductoisomerase: BBI15_12290.
9. (R)-2,3-Dihydroxy-3-methylpentanoate => (S)-3-Methyl-2-oxopentanoic acid. (R)-2,3-Dihydroxy-3-methylpentanoate <=> (S)-3-Methyl-2-oxopentanoic acid + H2O (R05070, EC 4.2.1.9). Catalysed by dihydroxy-acid dehydratase: BBI15_00185.
10. (S)-3-Methyl-2-oxopentanoic acid <=> L-Isoleucine. L-Isoleucine + 2-Oxoglutarate <=> (S)-3-Methyl-2-oxopentanoic acid + L-Glutamate (R02199, EC 2.6.1.42). Catalysed by branched-chain amino acid aminotransferase: BBI15_11230, BBI15_12275.

[Reaction sequence 2]
1. L-Aspartate => 4-Phospho-L-aspartate. ATP + L-Aspartate <=> ADP + 4-Phospho-L-aspartate (R00480, EC 2.7.2.4). Catalysed by aspartate kinase: BBI15_02505, BBI15_06600.
2. 4-Phospho-L-aspartate => L-Aspartate 4-semialdehyde. L-Aspartate 4-semialdehyde + Orthophosphate + NADP+ <=> 4-Phospho-L-aspartate + NADPH + H+ (R02291, EC 1.2.1.11). Catalysed by aspartate-semialdehyde dehydrogenase: BBI15_05145.
3. L-Aspartate 4-semialdehyde => (2S,4S)-4-Hydroxy-2,3,4,5-tetrahydrodipicolinate. L-Aspartate 4-semialdehyde + Pyruvate <=> (2S,4S)-4-Hydroxy-2,3,4,5-tetrahydrodipicolinate + H2O (R10147, EC 4.3.3.7). Catalysed by 4-hydroxy-tetrahydrodipicolinate synthase: BBI15_09825.
4. (2S,4S)-4-Hydroxy-2,3,4,5-tetrahydrodipicolinate => 2,3,4,5-Tetrahydrodipicolinate. 2,3,4,5-Tetrahydrodipicolinate + NAD+ + H2O <=> (2S,4S)-4-Hydroxy-2,3,4,5-tetrahydrodipicolinate + NADH + H+ (R04198, EC 1.17.1.8). Catalysed by 4-hydroxy-tetrahydrodipicolinate reductase: BBI15_04635. Alternatively: 2,3,4,5-Tetrahydrodipicolinate + NADP+ + H2O <=> (2S,4S)-4-Hydroxy-2,3,4,5-tetrahydrodipicolinate + NADPH + H+ (R04199, EC 1.17.1.8). Catalysed by 4-hydroxy-tetrahydrodipicolinate reductase: BBI15_04635.
5. 2,3,4,5-Tetrahydrodipicolinate => N-Acetyl-L-2-amino-6-oxopimelate. 2,3,4,5-Tetrahydrodipicolinate + Acetyl-CoA + H2O <=> N-Acetyl-L-2-amino-6-oxopimelate + CoA (R04364, EC 2.3.1.89). Catalysed by tetrahydrodipicolinate N-acetyltransferase: BBI15_05970.
6. N-Acetyl-L-2-amino-6-oxopimelate => N6-Acetyl-LL-2,6-diaminoheptanedioate. N6-Acetyl-LL-2,6-diaminoheptanedioate + 2-Oxoglutarate <=> N-Acetyl-L-2-amino-6-oxopimelate + L-Glutamate (R04467, EC 2.6.1.-). Catalysed by aminotransferase: BBI15_06615.
7. N6-Acetyl-LL-2,6-diaminoheptanedioate => LL-2,6-Diaminoheptanedioate. N6-Acetyl-LL-2,6-diaminoheptanedioate + H2O <=> Acetate + LL-2,6-Diaminoheptanedioate (R02733, EC 3.5.1.47). Catalysed by N-acetyldiaminopimelate deacetylase: BBI15_05965.
8. LL-2,6-Diaminoheptanedioate <=> meso-2,6-Diaminoheptanedioate (R02735, EC 5.1.1.7). Catalysed by diaminopimelate epimerase: BBI15_04290.
9. meso-2,6-Diaminoheptanedioate => L-Lysine. meso-2,6-Diaminoheptanedioate <=> L-Lysine + CO2 (R00451, EC 4.1.1.20). Catalysed by diaminopimelate decarboxylase: BBI15_04900.

[Reaction sequence 3 (genes listed for only part of it)]
1. L-Aspartate => 4-Phospho-L-aspartate. Reaction R00480 (BBI15_02505, BBI15_06600), as in step 1 of reaction sequence 2.
2. 4-Phospho-L-aspartate => L-Aspartate 4-semialdehyde. Reaction R02291 (BBI15_05145), as in step 2 of reaction sequence 2.
3. L-Aspartate 4-semialdehyde => L-Homoserine. L-Homoserine + NAD+ <=> L-Aspartate 4-semialdehyde + NADH + H+ (R01773, EC 1.1.1.3). Catalysed by homoserine dehydrogenase: BBI15_00175, BBI15_06595. Alternatively: L-Homoserine + NADP+ <=> L-Aspartate 4-semialdehyde + NADPH + H+ (R01775, EC 1.1.1.3). Catalysed by homoserine dehydrogenase: BBI15_00175, BBI15_06595.
4. L-Homoserine => O-Succinyl-L-homoserine. Succinyl-CoA + L-Homoserine <=> CoA + O-Succinyl-L-homoserine (R01777, EC 2.3.1.46). Catalysed by homoserine O-acetyltransferase/O-succinyltransferase: BBI15_08820.
5. O-Succinyl-L-homoserine => L-Cystathionine. O-Succinyl-L-homoserine + L-Cysteine <=> L-Cystathionine + Succinate (R03260, EC 2.5.1.48). Catalysed by cystathionine gamma-synthase: BBI15_00165, BBI15_06390, BBI15_06805.
6. From the product of step 3: L-Homoserine => O-Phospho-L-homoserine. ATP + L-Homoserine <=> ADP + O-Phospho-L-homoserine (R01771, EC 2.7.1.39). Catalysed by homoserine kinase: BBI15_06585.
7. O-Phospho-L-homoserine => L-Cystathionine. Reaction R13363. No gene is listed for this step.
8. L-Cystathionine => L-Homocysteine. L-Cystathionine + H2O <=> L-Homocysteine + Ammonia + Pyruvate (R01286, EC 4.4.1.13). Catalysed by cysteine-S-conjugate beta-lyase: BBI15_06810; cysteine-S-conjugate beta-lyase: BBI15_01645, BBI15_07185.
9. L-Homocysteine => L-Methionine. 5-Methyltetrahydrofolate + L-Homocysteine <=> Tetrahydrofolate + L-Methionine (R00946, EC 2.1.1.13). Catalysed by 5-methyltetrahydrofolate--homocysteine methyltransferase: BBI15_14780; methionine synthase / methylenetetrahydrofolate reductase (NADH): BBI15_14775.

[Reaction sequence 4]
1. 5-Phospho-alpha-D-ribose 1-diphosphate => 1-(5-Phospho-D-ribosyl)-ATP. 1-(5-Phospho-D-ribosyl)-ATP + Diphosphate <=> ATP + 5-Phospho-alpha-D-ribose 1-diphosphate (R01071, EC 2.4.2.17). Catalysed by ATP phosphoribosyltransferase: BBI15_01200; ATP phosphoribosyltransferase regulatory subunit: BBI15_01195.
2. 1-(5-Phospho-D-ribosyl)-ATP => Phosphoribosyl-AMP. 1-(5-Phospho-D-ribosyl)-ATP + H2O <=> Phosphoribosyl-AMP + Diphosphate (R04035, EC 3.6.1.31). Catalysed by phosphoribosyl-AMP cyclohydrolase / phosphoribosyl-ATP pyrophosphohydrolase: BBI15_01230.
3. Phosphoribosyl-AMP => 5-(5-Phospho-D-ribosylaminoformimino)-1-(5-phosphoribosyl)-imidazole-4-carboxamide. Phosphoribosyl-AMP + H2O <=> 5-(5-Phospho-D-ribosylaminoformimino)-1-(5-phosphoribosyl)-imidazole-4-carboxamide (R04037, EC 3.5.4.19). Catalysed by phosphoribosyl-AMP cyclohydrolase / phosphoribosyl-ATP pyrophosphohydrolase: BBI15_01230.
4. 5-(5-Phospho-D-ribosylaminoformimino)-1-(5-phosphoribosyl)-imidazole-4-carboxamide <=> N-(5'-Phospho-D-1'-ribulosylformimino)-5-amino-1-(5''-phospho-D-ribosyl)-4-imidazolecarboxamide (R04640, EC 5.3.1.16). Catalysed by phosphoribosylformimino-5-aminoimidazole carboxamide ribotide isomerase: BBI15_01220.
5. N-(5'-Phospho-D-1'-ribulosylformimino)-5-amino-1-(5''-phospho-D-ribosyl)-4-imidazolecarboxamide => D-erythro-1-(Imidazol-4-yl)glycerol 3-phosphate. N-(5'-Phospho-D-1'-ribulosylformimino)-5-amino-1-(5''-phospho-D-ribosyl)-4-imidazolecarboxamide + L-Glutamine <=> D-erythro-1-(Imidazol-4-yl)glycerol 3-phosphate + 1-(5'-Phosphoribosyl)-5-amino-4-imidazolecarboxamide + L-Glutamate (R04558, EC 4.3.2.10). Catalysed by imidazole glycerol-phosphate synthase subunit HisF: BBI15_01225; imidazole glycerol-phosphate synthase subunit HisH: BBI15_01215.
6. D-erythro-1-(Imidazol-4-yl)glycerol 3-phosphate => 3-(Imidazol-4-yl)-2-oxopropyl phosphate. D-erythro-1-(Imidazol-4-yl)glycerol 3-phosphate <=> 3-(Imidazol-4-yl)-2-oxopropyl phosphate + H2O (R03457, EC 4.2.1.19). Catalysed by imidazoleglycerol-phosphate dehydratase: BBI15_01210.
7. 3-(Imidazol-4-yl)-2-oxopropyl phosphate => L-Histidinol phosphate. L-Histidinol phosphate + 2-Oxoglutarate <=> 3-(Imidazol-4-yl)-2-oxopropyl phosphate + L-Glutamate (R03243, EC 2.6.1.9). Catalysed by histidinol-phosphate aminotransferase: BBI15_13245.
8. L-Histidinol phosphate => L-Histidinol. L-Histidinol phosphate + H2O <=> L-Histidinol + Orthophosphate (R03013, EC 3.1.3.15). Catalysed by histidinol-phosphatase (PHP family): BBI15_02130.
9. L-Histidinol => L-Histidinal. L-Histidinol + NAD+ <=> L-Histidinal + NADH + H+ (R03012, EC 1.1.1.23). Catalysed by histidinol dehydrogenase: BBI15_01205.
10. L-Histidinal => L-Histidine. L-Histidinal + H2O + NAD+ <=> L-Histidine + NADH + H+ (R01163, EC 1.1.1.23). Catalysed by histidinol dehydrogenase: BBI15_01205.

[Reaction sequence 5]
1. Phosphoenolpyruvate + D-Erythrose 4-phosphate => 2-Dehydro-3-deoxy-D-arabino-heptonate 7-phosphate. Phosphoenolpyruvate + D-Erythrose 4-phosphate + H2O <=> 2-Dehydro-3-deoxy-D-arabino-heptonate 7-phosphate + Orthophosphate (R01826, EC 2.5.1.54). Catalysed by 3-deoxy-7-phosphoheptulonate synthase / chorismate mutase: BBI15_02060.
2. 2-Dehydro-3-deoxy-D-arabino-heptonate 7-phosphate => 3-Dehydroquinate. 2-Dehydro-3-deoxy-D-arabino-heptonate 7-phosphate <=> 3-Dehydroquinate + Orthophosphate (R03083, EC 4.2.3.4). Catalysed by 3-dehydroquinate synthase: BBI15_04705.
3. 3-Dehydroquinate => 3-Dehydroshikimate. 3-Dehydroquinate <=> 3-Dehydroshikimate + H2O (R03084, EC 4.2.1.10). Catalysed by 3-dehydroquinate dehydratase II: BBI15_03375.
4. 3-Dehydroshikimate => Shikimate. Shikimate + NADP+ <=> 3-Dehydroshikimate + NADPH + H+ (R02413, EC 1.1.1.25). Catalysed by shikimate dehydrogenase: BBI15_02985.
5. Shikimate => Shikimate 3-phosphate. ATP + Shikimate <=> ADP + Shikimate 3-phosphate (R02412, EC 2.7.1.71). Catalysed by shikimate kinase: BBI15_03345, BBI15_13405.
6. Shikimate 3-phosphate => 5-O-(1-Carboxyvinyl)-3-phosphoshikimate. Phosphoenolpyruvate + Shikimate 3-phosphate <=> Orthophosphate + 5-O-(1-Carboxyvinyl)-3-phosphoshikimate (R03460, EC 2.5.1.19). Catalysed by 3-phosphoshikimate 1-carboxyvinyltransferase: BBI15_04690.
7. 5-O-(1-Carboxyvinyl)-3-phosphoshikimate => Chorismate. 5-O-(1-Carboxyvinyl)-3-phosphoshikimate <=> Chorismate + Orthophosphate (R01714, EC 4.2.3.5). Catalysed by chorismate synthase: BBI15_04710.

[Reaction sequence 6]
1. Glycerone phosphate <=> D-Glyceraldehyde 3-phosphate. D-Glyceraldehyde 3-phosphate <=> Glycerone phosphate (R01015, EC 5.3.1.1). Catalysed by triosephosphate isomerase (TIM): BBI15_01310.
2. D-Glyceraldehyde 3-phosphate <=> 3-Phospho-D-glyceroyl phosphate. D-Glyceraldehyde 3-phosphate + Orthophosphate + NAD+ <=> 3-Phospho-D-glyceroyl phosphate + NADH + H+ (R01061, EC 1.2.1.12, 1.2.1.59). Catalysed by glyceraldehyde 3-phosphate dehydrogenase (phosphorylating): BBI15_01300, BBI15_10730; glyceraldehyde-3-phosphate dehydrogenase (NAD(P)+) (phosphorylating): BBI15_02340. Alternatively: D-Glyceraldehyde 3-phosphate + Orthophosphate + NADP+ <=> 3-Phospho-D-glyceroyl phosphate + NADPH + H+ (R01063, EC 1.2.1.59). Catalysed by glyceraldehyde-3-phosphate dehydrogenase (NAD(P)+) (phosphorylating): BBI15_02340.
3. 3-Phospho-D-glyceroyl phosphate <=> 3-Phospho-D-glycerate. ATP + 3-Phospho-D-glycerate <=> ADP + 3-Phospho-D-glyceroyl phosphate (R01512, EC 2.7.2.3). Catalysed by phosphoglycerate kinase: BBI15_01305.
4. 3-Phospho-D-glycerate <=> 2-Phospho-D-glycerate. 2-Phospho-D-glycerate <=> 3-Phospho-D-glycerate (R01518, EC 5.4.2.11, 5.4.2.12). Catalysed by 2,3-bisphosphoglycerate-dependent phosphoglycerate mutase: BBI15_06745; 2,3-bisphosphoglycerate-independent phosphoglycerate mutase: BBI15_01315.
5. 2-Phospho-D-glycerate <=> Phosphoenolpyruvate. 2-Phospho-D-glycerate <=> Phosphoenolpyruvate + H2O (R00658, EC 4.2.1.11). Catalysed by enolase 1/2/3: BBI15_01320.
6. Phosphoenolpyruvate => Pyruvate. ATP + Pyruvate <=> ADP + Phosphoenolpyruvate (R00200, EC 2.7.1.40). Catalysed by pyruvate kinase: BBI15_02270.

[Reaction sequence 7]
1. L-Methionine => S-Adenosyl-L-methionine. Orthophosphate + Diphosphate + S-Adenosyl-L-methionine <=> ATP + L-Methionine + H2O (R00177, EC 2.5.1.6). Catalysed by S-adenosylmethionine synthetase: BBI15_01895.
2. S-Adenosyl-L-methionine <=> S-Adenosyl-L-homocysteine (R10404, EC 2.1.1.-). Catalysed by putative AdoMet-dependent methyltransferase: BBI15_08595.
3. S-Adenosyl-L-homocysteine => S-Ribosyl-L-homocysteine. S-Adenosyl-L-homocysteine + H2O <=> S-Ribosyl-L-homocysteine + Adenine (R00194, EC 3.2.2.9). Catalysed by adenosylhomocysteine nucleosidase: BBI15_02960.
4. S-Ribosyl-L-homocysteine => L-Homocysteine. S-Ribosyl-L-homocysteine <=> (S)-4,5-Dihydroxypentane-2,3-dione + L-Homocysteine (R01291, EC 4.4.1.21). Catalysed by S-ribosylhomocysteine lyase: BBI15_08590.
5. L-Homocysteine => L-Cystathionine. O-Acetyl-L-serine + L-Homocysteine <=> L-Cystathionine + Acetate (R10305, EC 2.5.1.134). Catalysed by cystathionine beta-synthase (O-acetyl-L-serine): BBI15_08585.
6. L-Cystathionine => L-Cysteine. L-Cystathionine + H2O <=> L-Cysteine + Ammonia + 2-Oxobutanoate (R01001, EC 4.4.1.1). Catalysed by cystathionine gamma-lyase / homocysteine desulfhydrase: BBI15_08580.

[Reaction sequence 8]
1. D-Fructose 6-phosphate + D-Glyceraldehyde 3-phosphate <=> D-Erythrose 4-phosphate + D-Xylulose 5-phosphate (R01067, EC 2.2.1.1). Catalysed by transketolase: BBI15_04970.
2. D-Erythrose 4-phosphate + D-Fructose 6-phosphate <=> Sedoheptulose 7-phosphate + D-Glyceraldehyde 3-phosphate. Sedoheptulose 7-phosphate + D-Glyceraldehyde 3-phosphate <=> D-Erythrose 4-phosphate + D-Fructose 6-phosphate (R08575, EC 2.2.1.2). Catalysed by transaldolase: BBI15_08290.
3. Sedoheptulose 7-phosphate + D-Glyceraldehyde 3-phosphate <=> D-Ribose 5-phosphate + D-Xylulose 5-phosphate (R01641, EC 2.2.1.1). Catalysed by transketolase: BBI15_04970.
4. D-Xylulose 5-phosphate <=> D-Ribulose 5-phosphate. D-Ribulose 5-phosphate <=> D-Xylulose 5-phosphate (R01529, EC 5.1.3.1). Catalysed by ribulose-phosphate 3-epimerase: BBI15_05430.
5. D-Ribulose 5-phosphate <=> D-Ribose 5-phosphate. D-Ribose 5-phosphate <=> D-Ribulose 5-phosphate (R01056, EC 5.3.1.6). Catalysed by ribose 5-phosphate isomerase B: BBI15_08240.

[Reaction sequence 9]
1. Oxaloacetate + Acetyl-CoA => Citrate. Citrate + CoA <=> Acetyl-CoA + H2O + Oxaloacetate (R00351, EC 2.3.3.1, 2.3.3.5). Catalysed by citrate synthase: BBI15_02280, BBI15_04175, BBI15_12550.
2. Citrate => Isocitrate. Citrate <=> cis-Aconitate + H2O (R01325, EC 4.2.1.3). Catalysed by aconitate hydratase: BBI15_03910. Then: Isocitrate <=> cis-Aconitate + H2O (R01900, EC 4.2.1.3). Catalysed by aconitate hydratase: BBI15_03910. Alternatively: Citrate <=> Isocitrate (R01324, EC 4.2.1.3). Catalysed by aconitate hydratase: BBI15_03910.
3. Isocitrate => 2-Oxoglutarate. Isocitrate + NADP+ <=> Oxalosuccinate + NADPH + H+ (R01899, EC 1.1.1.42). Catalysed by isocitrate dehydrogenase: BBI15_02285. Then: Oxalosuccinate <=> 2-Oxoglutarate + CO2 (R00268, EC 1.1.1.42). Catalysed by isocitrate dehydrogenase: BBI15_02285. Alternatively: Isocitrate + NADP+ <=> 2-Oxoglutarate + CO2 + NADPH + H+ (R00267, EC 1.1.1.42). Catalysed by isocitrate dehydrogenase: BBI15_02285.

[Reaction sequence 10]
1. L-Glutamate => L-Glutamyl 5-phosphate. ATP + L-Glutamate <=> ADP + L-Glutamyl 5-phosphate (R00239, EC 2.7.2.11). Catalysed by glutamate 5-kinase: BBI15_11195.
2. L-Glutamyl 5-phosphate => L-Glutamate 5-semialdehyde. L-Glutamate 5-semialdehyde + Orthophosphate + NADP+ <=> L-Glutamyl 5-phosphate + NADPH + H+ (R03313, EC 1.2.1.41). Catalysed by glutamate-5-semialdehyde dehydrogenase: BBI15_11190.
3. L-Glutamate 5-semialdehyde => (S)-1-Pyrroline-5-carboxylate. L-Glutamate 5-semialdehyde <=> (S)-1-Pyrroline-5-carboxylate + H2O (R03314). Non-enzymatic.
4. (S)-1-Pyrroline-5-carboxylate => L-Proline. L-Proline + NADP+ <=> (S)-1-Pyrroline-5-carboxylate + NADPH + H+ (R01251, EC 1.5.1.2). Catalysed by pyrroline-5-carboxylate reductase: BBI15_03820.

[Reaction sequence 11]
1. Carbamoyl phosphate + L-Ornithine => L-Citrulline. Carbamoyl phosphate + L-Ornithine <=> Orthophosphate + L-Citrulline (R01398, EC 2.1.3.3). Catalysed by ornithine carbamoyltransferase: BBI15_11955.
2. L-Citrulline + L-Aspartate => N-(L-Arginino)succinate. ATP + L-Citrulline + L-Aspartate <=> AMP + Diphosphate + N-(L-Arginino)succinate (R01954, EC 6.3.4.5). Catalysed by argininosuccinate synthase: BBI15_03835.
3. N-(L-Arginino)succinate => L-Arginine + Fumarate. N-(L-Arginino)succinate <=> Fumarate + L-Arginine (R01086, EC 4.3.2.1). Catalysed by argininosuccinate lyase: BBI15_03840.

[Reaction sequence 12]
1. L-Serine => O-Acetyl-L-serine. L-Serine + Acetyl-CoA <=> O-Acetyl-L-serine + CoA (R00586, EC 2.3.1.30). Catalysed by serine O-acetyltransferase: BBI15_12180.
2. O-Acetyl-L-serine + Hydrogen sulfide => L-Cysteine. O-Acetyl-L-serine + Hydrogen sulfide <=> L-Cysteine + Acetate (R00897, EC 2.5.1.47). Catalysed by cysteine synthase: BBI15_12020, BBI15_16225.

[Reaction sequence 13 (genes listed for only part of it)]
1. Chorismate => Anthranilate. Chorismate + Ammonia <=> Anthranilate + Pyruvate + H2O (R00985, EC 4.1.3.27). Catalysed by anthranilate synthase component I: BBI15_13210; anthranilate synthase component II: BBI15_13215. Alternatively: Chorismate + L-Glutamine <=> Anthranilate + Pyruvate + L-Glutamate (R00986, EC 4.1.3.27). Catalysed by anthranilate synthase component I: BBI15_13210; anthranilate synthase component II: BBI15_13215.
2. Anthranilate => N-(5-Phospho-D-ribosyl)anthranilate. N-(5-Phospho-D-ribosyl)anthranilate + Diphosphate <=> Anthranilate + 5-Phospho-alpha-D-ribose 1-diphosphate (R01073, EC 2.4.2.18). Catalysed by anthranilate phosphoribosyltransferase: BBI15_14195.
3. N-(5-Phospho-D-ribosyl)anthranilate => 1-(2-Carboxyphenylamino)-1-deoxy-D-ribulose 5-phosphate. Reaction R03509. No gene is listed for this step.
4. 1-(2-Carboxyphenylamino)-1-deoxy-D-ribulose 5-phosphate => Indoleglycerol phosphate. 1-(2-Carboxyphenylamino)-1-deoxy-D-ribulose 5-phosphate <=> Indoleglycerol phosphate + CO2 + H2O (R03508, EC 4.1.1.48). Catalysed by indole-3-glycerol phosphate synthase: BBI15_14200.
5. Indoleglycerol phosphate => L-Tryptophan. L-Serine + Indoleglycerol phosphate <=> L-Tryptophan + D-Glyceraldehyde 3-phosphate + H2O (R02722, EC 4.2.1.20). Catalysed by tryptophan synthase alpha chain: BBI15_14210; tryptophan synthase beta chain: BBI15_14205.

[Reaction sequence 14]
1. Chorismate <=> Prephenate (R01715, EC 5.4.99.5). Catalysed by chorismate mutase: BBI15_04700; chorismate mutase: BBI15_02780; 3-deoxy-7-phosphoheptulonate synthase / chorismate mutase: BBI15_02060.
2. Prephenate => Phenylpyruvate. Prephenate <=> Phenylpyruvate + H2O + CO2 (R01373, EC 4.2.1.51). Catalysed by prephenate dehydratase: BBI15_02785.
3. Phenylpyruvate => L-Phenylalanine. L-Phenylalanine + 2-Oxoglutarate <=> Phenylpyruvate + L-Glutamate (R00694, EC 2.6.1.1, 2.6.1.9). Catalysed by aspartate aminotransferase: BBI15_04585; histidinol-phosphate aminotransferase: BBI15_13245.

[Reaction sequence 15]
1. Chorismate => Prephenate. Reaction R01715 (BBI15_04700, BBI15_02780, BBI15_02060), as in step 1 of reaction sequence 14.
2. Prephenate => 3-(4-Hydroxyphenyl)pyruvate. Prephenate + NAD+ <=> 3-(4-Hydroxyphenyl)pyruvate + CO2 + NADH + H+ (R01728, EC 1.3.1.12). Catalysed by prephenate dehydrogenase: BBI15_04695.
3. 3-(4-Hydroxyphenyl)pyruvate => L-Tyrosine. L-Tyrosine + 2-Oxoglutarate <=> 3-(4-Hydroxyphenyl)pyruvate + L-Glutamate (R00734, EC 2.6.1.1, 2.6.1.9). Catalysed by aspartate aminotransferase: BBI15_04585; histidinol-phosphate aminotransferase: BBI15_13245.

[Reaction sequence 16 (genes listed for only part of it)]
1. Pyruvate => (R)-2-Methylmalate. Reaction R07399. No gene is listed for this step.
2. (R)-2-Methylmalate => 2-Methylmaleate. (R)-2-Methylmalate <=> 2-Methylmaleate + H2O (R03896, EC 4.2.1.35). Catalysed by 3-isopropylmalate/(R)-2-methylmalate dehydratase large subunit: BBI15_10960, BBI15_12305; 3-isopropylmalate/(R)-2-methylmalate dehydratase small subunit: BBI15_10955, BBI15_12310.
3. 2-Methylmaleate => D-erythro-3-Methylmalate. 2-Methylmaleate + H2O <=> D-erythro-3-Methylmalate (R03898, EC 4.2.1.35). Catalysed by 3-isopropylmalate/(R)-2-methylmalate dehydratase large subunit: BBI15_10960, BBI15_12305; 3-isopropylmalate/(R)-2-methylmalate dehydratase small subunit: BBI15_10955, BBI15_12310.
4. D-erythro-3-Methylmalate => 2-Oxobutanoate. 2-Oxobutanoate + CO2 + NADH + H+ <=> D-erythro-3-Methylmalate + NAD+ (R00994, EC 1.1.1.85). Catalysed by 3-isopropylmalate dehydrogenase: BBI15_12300.

[Reaction sequence 17 (genes listed for only part of it)]
1. 3-Phospho-D-glycerate <=> 3-Phosphonooxypyruvate. 3-Phospho-D-glycerate + NAD+ <=> 3-Phosphonooxypyruvate + NADH + H+ (R01513, EC 1.1.1.95). Catalysed by D-3-phosphoglycerate dehydrogenase / 2-oxoglutarate reductase: BBI15_09180.
2. 3-Phosphonooxypyruvate <=> O-Phospho-L-serine. Reaction R04173. No gene is listed for this step.
3. O-Phospho-L-serine => L-Serine. O-Phospho-L-serine + H2O <=> L-Serine + Orthophosphate (R00582, EC 3.1.3.3). Catalysed by phosphoserine phosphatase: BBI15_09175.

[Reaction sequence 18 (genes listed for only part of it)]
1. D-Ribulose 5-phosphate + Formaldehyde <=> D-arabino-Hex-3-ulose 6-phosphate. Reaction R05338. No gene is listed for this step.
2. D-arabino-Hex-3-ulose 6-phosphate <=> D-Fructose 6-phosphate. Reaction R05339. No gene is listed for this step.
3. D-Fructose 6-phosphate <=> D-Fructose 1,6-bisphosphate. ATP + D-Fructose 6-phosphate <=> ADP + D-Fructose 1,6-bisphosphate (R00756, EC 2.7.1.11). Catalysed by 6-phosphofructokinase 1: BBI15_02265.
4. D-Fructose 1,6-bisphosphate <=> D-Glyceraldehyde 3-phosphate. D-Fructose 1,6-bisphosphate <=> Glycerone phosphate + D-Glyceraldehyde 3-phosphate (R01068, EC 4.1.2.13). Catalysed by fructose-bisphosphate aldolase, class I: BBI15_16040; fructose-bisphosphate aldolase, class II: BBI15_08295.

[Further reactions]
  N-Succinyl-LL-2,6-diaminoheptanedioate => LL-2,6-Diaminoheptanedioate. N-Succinyl-LL-2,6-diaminoheptanedioate + H2O <=> Succinate + LL-2,6-Diaminoheptanedioate (R02734, EC 3.5.1.18). Catalysed by succinyl-diaminopimelate desuccinylase: BBI15_00470, BBI15_01970.
  L-Threonine => 2-Oxobutanoate. L-Threonine <=> 2-Oxobutanoate + Ammonia (R00996, EC 4.3.1.19). Catalysed by threonine dehydratase: BBI15_13555, BBI15_16050.
  L-Arginine => L-Ornithine + Urea. L-Arginine + H2O <=> L-Ornithine + Urea (R00551, EC 3.5.3.1). Catalysed by arginase: BBI15_12565.
  O-Phospho-L-homoserine => L-Threonine. O-Phospho-L-homoserine + H2O <=> L-Threonine + Orthophosphate (R01466, EC 4.2.3.1). Catalysed by threonine synthase: BBI15_06590.
  L-Arogenate => L-Phenylalanine. L-Arogenate <=> L-Phenylalanine + H2O + CO2 (R00691, EC 4.2.1.51). Catalysed by prephenate dehydratase: BBI15_02785.
  D-Ribose 5-phosphate => 5-Phospho-alpha-D-ribose 1-diphosphate. ATP + D-Ribose 5-phosphate <=> AMP + 5-Phospho-alpha-D-ribose 1-diphosphate (R01049, EC 2.7.6.1). Catalysed by ribose-phosphate pyrophosphokinase: BBI15_07825, BBI15_11920.
  Pyruvate => Oxaloacetate. ATP + Pyruvate + HCO3- <=> ADP + Orthophosphate + Oxaloacetate (R00344, EC 6.4.1.1). Catalysed by pyruvate carboxylase: BBI15_05800.
  3-Methyl-2-oxobutanoic acid => alpha-Isopropylmalate. alpha-Isopropylmalate + CoA <=> Acetyl-CoA + 3-Methyl-2-oxobutanoic acid + H2O (R01213, EC 2.3.3.13). Catalysed by 2-isopropylmalate synthase: BBI15_12295.
  alpha-Isopropylmalate => (2R,3S)-3-Isopropylmalate. (2R,3S)-3-Isopropylmalate <=> alpha-Isopropylmalate (R10170, EC 4.2.1.33). Catalysed by 3-isopropylmalate/(R)-2-methylmalate dehydratase large subunit: BBI15_10960, BBI15_12305; 3-isopropylmalate/(R)-2-methylmalate dehydratase small subunit: BBI15_10955, BBI15_12310.
  (2R,3S)-3-Isopropylmalate => 4-Methyl-2-oxopentanoate. (2R,3S)-3-Isopropylmalate + NAD+ <=> 4-Methyl-2-oxopentanoate + CO2 + NADH + H+ (R10052, EC 1.1.1.85). Catalysed by 3-isopropylmalate dehydrogenase: BBI15_12300.
  L-Aspartate <=> Oxaloacetate. L-Aspartate + 2-Oxoglutarate <=> Oxaloacetate + L-Glutamate (R00355, EC 2.6.1.1). Catalysed by aspartate aminotransferase: BBI15_04585.
  L-Aspartate => L-Asparagine. ATP + L-Aspartate + L-Glutamine + H2O <=> AMP + Diphosphate + L-Asparagine + L-Glutamate (R00578, EC 6.3.5.4). Catalysed by asparagine synthase (glutamine-hydrolysing): BBI15_10620.
  L-Glutamate => L-Glutamine. ATP + L-Glutamate + Ammonia <=> ADP + Orthophosphate + L-Glutamine (R00253, EC 6.3.1.2). Catalysed by glutamine synthetase: BBI15_05005.
  L-Glutamine => L-Glutamate. 2 L-Glutamate + NADP+ <=> L-Glutamine + 2-Oxoglutarate + NADPH + H+ (R00114, EC 1.4.1.13). Catalysed by glutamate synthase (NADPH) large chain: BBI15_09645; glutamate synthase (NADPH) small chain: BBI15_09640.
  Glycine <=> L-Serine. 5,10-Methylenetetrahydrofolate + Glycine + H2O <=> Tetrahydrofolate + L-Serine (R00945, EC 2.1.2.1). Catalysed by glycine hydroxymethyltransferase: BBI15_08230.
  L-Serine => Pyruvate. L-Serine <=> Pyruvate + Ammonia (R00220, EC 4.3.1.17, 4.3.1.19). Catalysed by L-serine dehydratase: BBI15_05405, BBI15_05410; threonine dehydratase: BBI15_13555, BBI15_16050.
  (S)-1-Pyrroline-5-carboxylate => L-Proline. L-Proline + NAD+ <=> (S)-1-Pyrroline-5-carboxylate + NADH + H+ (R01248, EC 1.5.1.2). Catalysed by pyrroline-5-carboxylate reductase: BBI15_03820.
  O-Phospho-L-serine => L-Cysteine. O-Phospho-L-serine + Hydrogen sulfide <=> L-Cysteine + Orthophosphate (R07274, EC 2.5.1.47). Catalysed by cysteine synthase: BBI15_12020, BBI15_16225.
  L-Histidinol => L-Histidine. L-Histidinol + 2 NAD+ + H2O <=> L-Histidine + 2 NADH + 2 H+ (R01158, EC 1.1.1.23). Catalysed by histidinol dehydrogenase: BBI15_01205.
  L-Leucine <=> 4-Methyl-2-oxopentanoate. L-Leucine + 2-Oxoglutarate <=> 4-Methyl-2-oxopentanoate + L-Glutamate (R01090, EC 2.6.1.42). Catalysed by branched-chain amino acid aminotransferase: BBI15_11230, BBI15_12275.

This pathway is Biosynthesis of amino acids - Planococcus plakortidis.
KEGG pathway ppla01230
Class: Pathway map

This map presents a modular architecture of the biosynthesis pathways of twenty amino acids, which may be viewed as consisting of the core part and its extensions. The core part is the KEGG module for conversion of three-carbon compounds from glyceraldehyde-3P to pyruvate, together with the pathways around serine and glycine. This KEGG module is the most conserved one in the KEGG MODULE database and is found in almost all the completely sequenced genomes. The extensions are the pathways containing the reaction modules RM001, RM033, RM032, and RM002 for biosynthesis of branched-chain amino acids (left) and basic amino acids (bottom), and the pathways for biosynthesis of histidine and aromatic amino acids (top right). It is interesting to note that the so-called essential amino acids that cannot be synthesized in human and other organisms generally appear in these extensions. Furthermore, the bottom extension of basic amino acids appears to be most divergent containing multiple pathways for lysine biosynthesis and multiple gene sets for arginine biosynthesis.

[Modules complete in this genome]
  Valine/isoleucine biosynthesis, pyruvate => valine / 2-oxobutanoate => isoleucine (M00019)
  Cysteine biosynthesis, serine => cysteine (M00021)
  Shikimate pathway, phosphoenolpyruvate + erythrose-4P => chorismate (M00022)
  Histidine biosynthesis, PRPP => histidine (M00026)
  Citrate cycle, first carbon oxidation, oxaloacetate => 2-oxoglutarate (M00010)
  Glycolysis, core module involving three-carbon compounds (M00002)
  PRPP biosynthesis, ribose-5P => PRPP (M00005)
  Lysine biosynthesis, acetyl-DAP pathway, aspartate => lysine (M00525)
  Pentose phosphate pathway, non-oxidative phase, fructose-6P => ribose-5P (M00007)
  Proline biosynthesis, glutamate => proline (M00015)
  Methionine biosynthesis, aspartate => homoserine => methionine (M00017)
  Threonine biosynthesis, aspartate => homoserine => threonine (M00018)
  Isoleucine biosynthesis, threonine => 2-oxobutanoate => isoleucine (M00570)
  Leucine biosynthesis, 2-oxoisovalerate => 2-oxoisocaproate (M00432)
  Cysteine biosynthesis, methionine => cysteine (M00609)
  Arginine biosynthesis, ornithine => arginine (M00844)
